A KEGG organism pathway
Organism: Streptococcus pyogenes NZ131 (serotype M49) (Prokaryotes > Bacteria > Bacilli > Streptococcus)
Genes are placed on KEGG's reference pathway by orthology. The organism may not use every step.

[Reactions]
Succinate semialdehyde => Succinate. Succinate semialdehyde + NAD+ + H2O <=> Succinate + NADH + H+ (R00713, EC 1.2.1.16). Catalysed by succinate-semialdehyde dehydrogenase / glutarate-semialdehyde dehydrogenase: Spy49_0841.
Succinate semialdehyde => Succinate. Succinate semialdehyde + NADP+ + H2O <=> Succinate + NADPH + H+ (R00714, EC 1.2.1.16, 1.2.1.79). Catalysed by succinate-semialdehyde dehydrogenase / glutarate-semialdehyde dehydrogenase: Spy49_0841.
L-Glutamate => L-Glutamine. ATP + L-Glutamate + Ammonia <=> ADP + Orthophosphate + L-Glutamine (R00253, EC 6.3.1.2). Catalysed by glutamine synthetase: glnA (Spy49_1550c).
L-Glutamine => Ammonia + L-Glutamate. L-Glutamine + H2O <=> L-Glutamate + Ammonia (R00256, EC 6.3.5.5). Catalysed by carbamoyl-phosphate synthase large subunit: carB (Spy49_0654); carbamoyl-phosphate synthase small subunit: carA (Spy49_0653).
L-Glutamine => Carbamoyl phosphate. 2 ATP + L-Glutamine + HCO3- + H2O <=> 2 ADP + Orthophosphate + L-Glutamate + Carbamoyl phosphate (R00575, EC 6.3.5.5). Catalysed by carbamoyl-phosphate synthase large subunit: carB; carbamoyl-phosphate synthase small subunit: carA.
L-Glutamine => D-Glucosamine 6-phosphate. L-Glutamine + D-Fructose 6-phosphate <=> L-Glutamate + D-Glucosamine 6-phosphate (R00768, EC 2.6.1.16). Catalysed by glutamine---fructose-6-phosphate transaminase (isomerizing): glmS (Spy49_1015c).
L-Glutamine => 5-Phosphoribosylamine. 5-Phosphoribosylamine + Diphosphate + L-Glutamate <=> L-Glutamine + 5-Phospho-alpha-D-ribose 1-diphosphate + H2O (R01072, EC 2.4.2.14). Catalysed by amidophosphoribosyltransferase: purF (Spy49_0022).
L-Alanine <=> Pyruvate. L-Alanine + 2-Oxoglutarate <=> Pyruvate + L-Glutamate (R00258, EC 2.6.1.2). Catalysed by alanine-synthesizing transaminase: Spy49_1388c.
L-Aspartate => L-Asparagine. ATP + L-Aspartate + Ammonia <=> AMP + Diphosphate + L-Asparagine (R00483, EC 6.3.1.1). Catalysed by aspartate--ammonia ligase: asnA (Spy49_1191c).
L-Asparagine => L-Aspartate. L-Asparagine + H2O <=> L-Aspartate + Ammonia (R00485, EC 3.5.1.1). Catalysed by L-asparaginase: asnB (Spy49_1391).
L-Asparagine => 2-Oxosuccinamate. L-Asparagine + 2-Oxo acid <=> 2-Oxosuccinamate + L-Amino acid (R01346, EC 2.6.1.14). Catalysed by asparagine---oxo-acid transaminase: aspC (Spy49_0543).
L-Aspartate => N6-(1,2-Dicarboxyethyl)-AMP. GTP + IMP + L-Aspartate <=> GDP + Orthophosphate + N6-(1,2-Dicarboxyethyl)-AMP (R01135, EC 6.3.4.4). Catalysed by adenylosuccinate synthase: purA (Spy49_0141).
N6-(1,2-Dicarboxyethyl)-AMP => Fumarate. N6-(1,2-Dicarboxyethyl)-AMP <=> Fumarate + AMP (R01083, EC 4.3.2.2). Catalysed by adenylosuccinate lyase: purB (Spy49_0031).
L-Aspartate => N-Carbamoyl-L-aspartate. Carbamoyl phosphate + L-Aspartate <=> Orthophosphate + N-Carbamoyl-L-aspartate (R01397, EC 2.1.3.2). Catalysed by aspartate carbamoyltransferase catalytic subunit: pyrB (Spy49_0652).

The pathway described above: Alanine, aspartate and glutamate metabolism - Streptococcus pyogenes NZ131 (serotype M49)
KEGG pathway soz00250
Class: Metabolism > Amino acid metabolism
